A KEGG organism pathway
Organism: Candidatus Blochmanniella pennsylvanica (Prokaryotes > Bacteria > Enterobacteria > Blochmanniella) (part 2 of 2)
Projected from a reference pathway through KEGG orthologs, so not all of it need apply to this organism.

Reaction sequence 14 (genes listed for only part of it):
1. Ammonia <=> L-Glutamine. ATP + L-Glutamate + Ammonia <=> ADP + Orthophosphate + L-Glutamine (R00253, EC 6.3.1.2). Catalysed by glutamine synthetase: glnA (BPEN_643).
2. L-Glutamine <=> Carbamoyl phosphate. 2 ATP + L-Glutamine + HCO3- + H2O <=> 2 ADP + Orthophosphate + L-Glutamate + Carbamoyl phosphate (R00575, EC 6.3.5.5). Catalysed by carbamoyl-phosphate synthase large subunit: carB (BPEN_127); carbamoyl-phosphate synthase small subunit: carA (BPEN_126).
3. Carbamoyl phosphate <=> L-Citrulline. Carbamoyl phosphate + L-Ornithine <=> Orthophosphate + L-Citrulline (R01398, EC 2.1.3.3). Catalysed by ornithine carbamoyltransferase: argI (BPEN_032).
4. L-Citrulline <=> N-(L-Arginino)succinate. Reaction R01954. No gene is listed for this step.
5. N-(L-Arginino)succinate <=> L-Arginine. Reaction R01086. No gene is listed for this step.
6. L-Arginine <=> CO2 + Ammonia. Reaction R13308. No gene is listed for this step.

Reaction sequence 15 (genes listed for only part of it):
1. Dimethylallyl diphosphate + Isopentenyl diphosphate <=> Geranyl diphosphate. Dimethylallyl diphosphate + Isopentenyl diphosphate <=> Diphosphate + Geranyl diphosphate (R01658, EC 2.5.1.1). Catalysed by farnesyl diphosphate synthase: ispA (BPEN_245).
2. Geranyl diphosphate + Isopentenyl diphosphate <=> trans,trans-Farnesyl diphosphate. Geranyl diphosphate + Isopentenyl diphosphate <=> Diphosphate + trans,trans-Farnesyl diphosphate (R02003, EC 2.5.1.10). Catalysed by farnesyl diphosphate synthase: ispA.
3. trans,trans-Farnesyl diphosphate + Isopentenyl diphosphate <=> Geranylgeranyl diphosphate. Reaction R02061. No gene is listed for this step.

Further reactions:
- trans-Anhydromevalonate 5-phosphate <=> Isopentenyl phosphate. trans-Anhydromevalonate 5-phosphate <=> Isopentenyl phosphate + CO2 (R12895, EC 4.1.1.126). Catalysed by flavin prenyltransferase: ubiX.
- L-Glutamate <=> L-Glutamyl-tRNA(Glu). tRNA(Glu) + L-Glutamate + ATP <=> L-Glutamyl-tRNA(Glu) + Diphosphate + AMP (R05578, EC 6.1.1.17). Catalysed by glutamyl-tRNA synthetase: gltX (BPEN_521).
- Glycine <=> L-Serine. 5,10-Methylenetetrahydrofolate + Glycine + H2O <=> Tetrahydrofolate + L-Serine (R00945, EC 2.1.2.1). Catalysed by glycine hydroxymethyltransferase: glyA (BPEN_556).
- Glycine <=> Ammonia. Glycine + Tetrahydrofolate + NAD+ <=> 5,10-Methylenetetrahydrofolate + Ammonia + CO2 + NADH + H+ (R01221, EC 1.4.1.27). Catalysed by dihydrolipoyl dehydrogenase: lpdA (BPEN_156).
- Demethylmenaquinol <=> Menaquinol. Demethylmenaquinol + S-Adenosyl-L-methionine <=> Menaquinol + S-Adenosyl-L-homocysteine (R09736, EC 2.1.1.163). Catalysed by demethylmenaquinone methyltransferase / 2-methoxy-6-polyprenyl-1,4-benzoquinol methylase: ubiE.
- Anthraniloyl-CoA <=> 2-Methylquinolin-4-ol. Anthraniloyl-CoA + 2 Malonyl-CoA <=> 2-Methylquinolin-4-ol + 3 CO2 + 3 CoA (R12049, EC 2.3.1.-). Catalysed by acyl carrier protein: acpP (BPEN_415).
- Indoleglycerol phosphate <=> Indole. Indoleglycerol phosphate <=> Indole + D-Glyceraldehyde 3-phosphate (R02340, EC 4.2.1.20). Catalysed by tryptophan synthase alpha chain: trpA; tryptophan synthase beta chain: trpB.
- L-Methionine <=> S-Adenosyl-L-methionine. Orthophosphate + Diphosphate + S-Adenosyl-L-methionine <=> ATP + L-Methionine + H2O (R00177, EC 2.5.1.6). Catalysed by S-adenosylmethionine synthetase: metK (BPEN_259).
- L-Arogenate <=> L-Phenylalanine. L-Arogenate <=> L-Phenylalanine + H2O + CO2 (R00691, EC 4.2.1.51). Catalysed by chorismate mutase / prephenate dehydratase: pheA.
- trans,trans-Farnesyl diphosphate <=> di-trans,poly-cis-Undecaprenyl diphosphate. trans,trans-Farnesyl diphosphate + 8 Isopentenyl diphosphate <=> di-trans,poly-cis-Undecaprenyl diphosphate + 8 Diphosphate (R06447, EC 2.5.1.31). Catalysed by undecaprenyl diphosphate synthase: uppS (BPEN_284).
- trans,trans-Farnesyl diphosphate <=> all-trans-Octaprenyl diphosphate. trans,trans-Farnesyl diphosphate + 5 Isopentenyl diphosphate <=> all-trans-Octaprenyl diphosphate + 5 Diphosphate (R09248, EC 2.5.1.90). Catalysed by octaprenyl-diphosphate synthase: ispB (BPEN_095).
- Acyl-carrier protein + Malonyl-CoA <=> Malonyl-[acyl-carrier protein]. Malonyl-CoA + Acyl-carrier protein <=> CoA + Malonyl-[acyl-carrier protein] (R01626, EC 2.3.1.39). Catalysed by [acyl-carrier-protein] S-malonyltransferase: fabD (BPEN_417).
- Acetyl-CoA <=> Malonyl-CoA. ATP + Acetyl-CoA + HCO3- <=> ADP + Orthophosphate + Malonyl-CoA (R00742, EC 6.4.1.2). Catalysed by acetyl-CoA carboxylase, biotin carboxylase subunit: accC (BPEN_299); acetyl-CoA carboxylase carboxyl transferase subunit alpha: accA (BPEN_295); acetyl-CoA carboxylase carboxyl transferase subunit beta: accD (BPEN_511); acetyl-CoA carboxylase biotin carboxyl carrier protein: accB (BPEN_300).
- Malonyl-CoA <=> Dodecanoyl-[acyl-carrier protein]. Malonyl-CoA + Acetyl-CoA <=> Dodecanoyl-[acyl-carrier protein] (R11671). Catalysed by 3-oxoacyl-[acyl-carrier protein] reductase: fabG (BPEN_416); enoyl-[acyl-carrier protein] reductase I: fabI (BPEN_436); [acyl-carrier-protein] S-malonyltransferase: fabD.
- L-Aspartate <=> Oxaloacetate. L-Aspartate + 2-Oxoglutarate <=> Oxaloacetate + L-Glutamate (R00355, EC 2.6.1.1). Catalysed by aspartate aminotransferase: aspC.
- Pyruvate <=> Phosphoenolpyruvate. ATP + Pyruvate <=> ADP + Phosphoenolpyruvate (R00200, EC 2.7.1.40). Catalysed by pyruvate kinase: pykA (BPEN_465).
- Pyruvate <=> Acetyl-CoA. Pyruvate + CoA + NAD+ <=> Acetyl-CoA + CO2 + NADH + H+ (R00209, EC 1.2.1.104). Catalysed by pyruvate dehydrogenase E1 component: aceE (BPEN_158); dihydrolipoyl dehydrogenase: lpdA; pyruvate dehydrogenase E2 component (dihydrolipoyllysine-residue acetyltransferase): aceF (BPEN_157).
- 4-Coumarate <=> 4-Hydroxystyrene. 4-Coumarate <=> 4-Hydroxystyrene + CO2 (R02952, EC 4.1.1.102). Catalysed by flavin prenyltransferase: ubiX.
- L-Tyrosine <=> 3-(4-Hydroxyphenyl)pyruvate. L-Tyrosine + 2-Oxoglutarate <=> 3-(4-Hydroxyphenyl)pyruvate + L-Glutamate (R00734, EC 2.6.1.1, 2.6.1.9). Catalysed by aspartate aminotransferase: aspC; histidinol-phosphate aminotransferase: hisC.
- Dimethylallyl diphosphate <=> tRNA containing 6-isopentenyladenosine. Dimethylallyl diphosphate + tRNA adenine <=> Diphosphate + tRNA containing 6-isopentenyladenosine (R01122, EC 2.5.1.75). Catalysed by tRNA dimethylallyltransferase: miaA (BPEN_081).
- Dimethylallyl diphosphate <=> 1-Hydroxy-2-methyl-2-butenyl 4-diphosphate. Dimethylallyl diphosphate + 2 Oxidized ferredoxin + H2O <=> 1-Hydroxy-2-methyl-2-butenyl 4-diphosphate + 2 Reduced ferredoxin + 2 H+ (R08210, EC 1.17.7.4). Catalysed by 4-hydroxy-3-methylbut-2-en-1-yl diphosphate reductase: ispH.
- 2-Oxoglutarate <=> Succinyl-CoA. 2-Oxoglutarate + CoA + NAD+ <=> Succinyl-CoA + CO2 + NADH + H+ (R08549, EC 1.2.1.105). Catalysed by 2-oxoglutarate dehydrogenase E1 component: sucA (BPEN_341); dihydrolipoyl dehydrogenase: lpdA; 2-oxoglutarate dehydrogenase E2 component (dihydrolipoamide succinyltransferase): sucB (BPEN_342).
- Heme <=> Heme O. Heme + H2O + trans,trans-Farnesyl diphosphate <=> Heme O + Diphosphate (R07411, EC 2.5.1.141). Catalysed by heme o synthase: cyoE (BPEN_248).
- 3-Phospho-D-glycerate <=> 3-Phospho-D-glyceroyl phosphate. ATP + 3-Phospho-D-glycerate <=> ADP + 3-Phospho-D-glyceroyl phosphate (R01512, EC 2.7.2.3). Catalysed by phosphoglycerate kinase: pgk (BPEN_261).
- L-Serine <=> Pyruvate. L-Serine <=> Pyruvate + Ammonia (R00220, EC 4.3.1.19). Catalysed by threonine dehydratase: ilvA (BPEN_610).
- O-Phospho-L-serine <=> 3-Phosphonooxypyruvate. O-Phospho-L-serine + 2-Oxoglutarate <=> 3-Phosphonooxypyruvate + L-Glutamate (R04173, EC 2.6.1.52). Catalysed by phosphoserine aminotransferase: serC (BPEN_394).
- L-Cystathionine <=> L-Homocysteine. L-Cystathionine + H2O <=> L-Homocysteine + Ammonia + Pyruvate (R01286, EC 4.4.1.13). Catalysed by cysteine-S-conjugate beta-lyase: metC (BPEN_069).
- 2-(2'-Methylthio)ethylmalic acid <=> 3-(2'-Methylthio)ethylmalic acid (R08620, EC 4.2.1.170). Catalysed by 3-isopropylmalate/(R)-2-methylmalate dehydratase large subunit: leuC.
- 2-Oxo-5-methylthiopentanoic acid <=> Homomethionine. 2-Oxo-5-methylthiopentanoic acid + L-Amino acid <=> Homomethionine + 2-Oxo acid (R08622, EC 2.6.1.-). Catalysed by branched-chain amino acid aminotransferase: ilvE.
- L-Homocysteine <=> L-Methionine. 5-Methyltetrahydropteroyltri-L-glutamate + L-Homocysteine <=> Tetrahydropteroyltri-L-glutamate + L-Methionine (R04405, EC 2.1.1.14). Catalysed by 5-methyltetrahydropteroyltriglutamate--homocysteine methyltransferase: metE (BPEN_652).
- 2-Phospho-D-glycerate <=> Phosphoenolpyruvate. 2-Phospho-D-glycerate <=> Phosphoenolpyruvate + H2O (R00658, EC 4.2.1.11). Catalysed by enolase 1/2/3: eno (BPEN_162).
- 2-Phospho-D-glycerate <=> 3-Phospho-D-glycerate (R01518, EC 5.4.2.11). Catalysed by 2,3-bisphosphoglycerate-dependent phosphoglycerate mutase: gpmA (BPEN_352).
- Ammonia <=> L-Glutamine. L-Glutamine + H2O <=> L-Glutamate + Ammonia (R00256, EC 6.3.5.5). Catalysed by carbamoyl-phosphate synthase large subunit: carB; carbamoyl-phosphate synthase small subunit: carA.
- CDP-diacylglycerol <=> Phosphatidylserine. CDP-diacylglycerol + L-Serine <=> CMP + Phosphatidylserine (R01800, EC 2.7.8.8). Catalysed by CDP-diacylglycerol---serine O-phosphatidyltransferase: pssA (BPEN_571).
- Phosphatidylserine <=> Phosphatidylethanolamine. Phosphatidylserine <=> Phosphatidylethanolamine + CO2 (R02055, EC 4.1.1.65). Catalysed by phosphatidylserine decarboxylase: psd (BPEN_076).
- Phosphatidate <=> CDP-diacylglycerol. CTP + Phosphatidate <=> Diphosphate + CDP-diacylglycerol (R01799, EC 2.7.7.41). Catalysed by phosphatidate cytidylyltransferase: cdsA (BPEN_285).
- Phosphatidate <=> 1-Acyl-sn-glycerol 3-phosphate. Phosphatidate + CoA <=> 1-Acyl-sn-glycerol 3-phosphate + Acyl-CoA (R02241, EC 2.3.1.51). Catalysed by 1-acyl-sn-glycerol-3-phosphate acyltransferase: plsC (BPEN_068).
- ADP <=> ATP. ATP + NDP <=> ADP + Nucleoside triphosphate (R00331, EC 2.7.4.6). Catalysed by nucleoside-diphosphate kinase: ndk (BPEN_553).
- sn-Glycerol 3-phosphate <=> Glycerone phosphate. sn-Glycerol 3-phosphate + NAD+ <=> Glycerone phosphate + NADH + H+ (R00842, EC 1.1.1.94). Catalysed by glycerol-3-phosphate dehydrogenase (NAD(P)+): gpsA (BPEN_626).
- sn-Glycerol 3-phosphate <=> Glycerone phosphate. sn-Glycerol 3-phosphate + NADP+ <=> Glycerone phosphate + NADPH + H+ (R00844, EC 1.1.1.94). Catalysed by glycerol-3-phosphate dehydrogenase (NAD(P)+): gpsA.
- sn-Glycerol 3-phosphate <=> 1-Acyl-sn-glycerol 3-phosphate. Acyl phosphate + sn-Glycerol 3-phosphate <=> 1-Acyl-sn-glycerol 3-phosphate + Orthophosphate (R12241, EC 2.3.1.275). Catalysed by acyl phosphate:glycerol-3-phosphate acyltransferase: ygiH (BPEN_061).
- D-Ribulose 5-phosphate <=> D-Xylulose 5-phosphate (R01529, EC 5.1.3.1). Catalysed by ribulose-phosphate 3-epimerase: rpe (BPEN_590).
- 2-Polyprenyl-6-methoxyphenol <=> 2-Polyprenyl-6-methoxy-1,4-benzoquinone. 2-Polyprenyl-6-methoxyphenol + Oxygen <=> 2-Polyprenyl-6-methoxy-1,4-benzoquinone + H2O (R08773, EC 1.14.13.-). Catalysed by 2-octaprenyl-6-methoxyphenol hydroxylase: ubiH.
- 2-Polyprenyl-6-methoxy-1,4-benzoquinone <=> 2-Polyprenyl-3-methyl-6-methoxy-1,4-benzoquinone. 2-Polyprenyl-6-methoxy-1,4-benzoquinone + S-Adenosyl-L-methionine <=> 2-Polyprenyl-3-methyl-6-methoxy-1,4-benzoquinone + S-Adenosyl-L-homocysteine (R08774). Catalysed by demethylmenaquinone methyltransferase / 2-methoxy-6-polyprenyl-1,4-benzoquinol methylase: ubiE.
- 2-Polyprenyl-3-methyl-6-methoxy-1,4-benzoquinone <=> 2-Polyprenyl-3-methyl-5-hydroxy-6-methoxy-1,4-benzoquinone. 2-Polyprenyl-3-methyl-6-methoxy-1,4-benzoquinone + Reduced acceptor + Oxygen <=> 2-Polyprenyl-3-methyl-5-hydroxy-6-methoxy-1,4-benzoquinone + Acceptor + H2O (R08775, EC 1.14.13.-). Catalysed by 3-demethoxyubiquinol 3-hydroxylase: ubiF.
- D-Fructose 6-phosphate <=> D-Fructose 1,6-bisphosphate. ATP + D-Fructose 6-phosphate <=> ADP + D-Fructose 1,6-bisphosphate (R00756, EC 2.7.1.11). Catalysed by 6-phosphofructokinase 1: pfkA (BPEN_624).
- D-Fructose 1,6-bisphosphate <=> Glycerone phosphate + D-Glyceraldehyde 3-phosphate (R01068, EC 4.1.2.13). Catalysed by fructose-bisphosphate aldolase, class II: fbaA (BPEN_262).
- D-Glyceraldehyde 3-phosphate <=> Glycerone phosphate (R01015, EC 5.3.1.1). Catalysed by triosephosphate isomerase (TIM): tpiA (BPEN_623).
- D-Glyceraldehyde 3-phosphate <=> 3-Phospho-D-glyceroyl phosphate. D-Glyceraldehyde 3-phosphate + Orthophosphate + NAD+ <=> 3-Phospho-D-glyceroyl phosphate + NADH + H+ (R01061, EC 1.2.1.12). Catalysed by glyceraldehyde 3-phosphate dehydrogenase (phosphorylating): gapA (BPEN_451).
- D-Glyceraldehyde 3-phosphate + D-Fructose 6-phosphate <=> D-Erythrose 4-phosphate + D-Xylulose 5-phosphate. D-Fructose 6-phosphate + D-Glyceraldehyde 3-phosphate <=> D-Erythrose 4-phosphate + D-Xylulose 5-phosphate (R01067, EC 2.2.1.1). Catalysed by transketolase: tktA (BPEN_533).
- D-Glyceraldehyde 3-phosphate + Sedoheptulose 7-phosphate <=> D-Xylulose 5-phosphate + D-Ribose 5-phosphate. Sedoheptulose 7-phosphate + D-Glyceraldehyde 3-phosphate <=> D-Ribose 5-phosphate + D-Xylulose 5-phosphate (R01641, EC 2.2.1.1). Catalysed by transketolase: tktA.
- D-Ribose 5-phosphate <=> 5-Phospho-alpha-D-ribose 1-diphosphate. ATP + D-Ribose 5-phosphate <=> AMP + 5-Phospho-alpha-D-ribose 1-diphosphate (R01049, EC 2.7.6.1). Catalysed by ribose-phosphate pyrophosphokinase: prsA (BPEN_356).
- D-Ribose 5-phosphate <=> D-Ribulose 5-phosphate (R01056, EC 5.3.1.6). Catalysed by ribose 5-phosphate isomerase A: rpiA (BPEN_263).
- D-Glyceraldehyde 3-phosphate + Sedoheptulose 7-phosphate <=> D-Erythrose 4-phosphate + D-Fructose 6-phosphate. Sedoheptulose 7-phosphate + D-Glyceraldehyde 3-phosphate <=> D-Erythrose 4-phosphate + D-Fructose 6-phosphate (R08575, EC 2.2.1.2). Catalysed by transaldolase: talA (BPEN_532).
- 2-Oxoadipate <=> Glutaryl-CoA. 2-Oxoadipate + CoA + NAD+ <=> Glutaryl-CoA + CO2 + NADH + H+ (R01933, EC 1.2.1.-). Catalysed by dihydrolipoyl dehydrogenase: lpdA; 2-oxoglutarate dehydrogenase E2 component (dihydrolipoamide succinyltransferase): sucB.
- Indole <=> L-Tryptophan. L-Serine + Indole <=> L-Tryptophan + H2O (R00674, EC 4.2.1.20). Catalysed by tryptophan synthase alpha chain: trpA; tryptophan synthase beta chain: trpB.
- Agmatine <=> Putrescine. Agmatine + H2O <=> Putrescine + Urea (R01157, EC 3.5.3.11). Catalysed by agmatinase: speB (BPEN_260).
- Prephenate <=> 3-(4-Hydroxyphenyl)pyruvate. Prephenate + NAD+ <=> 3-(4-Hydroxyphenyl)pyruvate + CO2 + NADH + H+ (R01728, EC 1.3.1.12). Catalysed by chorismate mutase / prephenate dehydrogenase: tyrA.
- (S)-Malate <=> Oxaloacetate. (S)-Malate + Quinone <=> Oxaloacetate + Hydroquinone (R00361, EC 1.1.5.4). Catalysed by malate dehydrogenase (quinone): mqo (BPEN_548).
- (S)-Malate <=> Fumarate. (S)-Malate <=> Fumarate + H2O (R01082, EC 4.2.1.2). Catalysed by fumarate hydratase, class II: fumC (BPEN_384).
- D-Glucose 1-phosphate <=> alpha-D-Glucose 6-phosphate (R00959, EC 5.4.2.2). Catalysed by phosphoglucomutase: pgm (BPEN_335).
- alpha-D-Glucose 6-phosphate <=> beta-D-Glucose 6-phosphate (R02739, EC 5.3.1.9). Catalysed by glucose-6-phosphate isomerase: pgi (BPEN_656).
- beta-D-Glucose 6-phosphate <=> D-Glucono-1,5-lactone 6-phosphate. beta-D-Glucose 6-phosphate + NADP+ <=> D-Glucono-1,5-lactone 6-phosphate + NADPH + H+ (R02736, EC 1.1.1.363, 1.1.1.49). Catalysed by glucose-6-phosphate 1-dehydrogenase: zwf (BPEN_464).
- D-Glucono-1,5-lactone 6-phosphate <=> 6-Phospho-D-gluconate. D-Glucono-1,5-lactone 6-phosphate + H2O <=> 6-Phospho-D-gluconate (R02035, EC 3.1.1.31). Catalysed by 6-phosphogluconolactonase: ybhE (BPEN_351).
- 6-Phospho-D-gluconate <=> D-Ribulose 5-phosphate. 6-Phospho-D-gluconate + NADP+ <=> D-Ribulose 5-phosphate + CO2 + NADPH + H+ (R01528, EC 1.1.1.44). Catalysed by 6-phosphogluconate dehydrogenase: gnd (BPEN_485).
- 6-Phospho-D-gluconate <=> D-Ribulose 5-phosphate. 6-Phospho-D-gluconate + NAD+ <=> D-Ribulose 5-phosphate + CO2 + NADH + H+ (R10221, EC 1.1.1.343). Catalysed by 6-phosphogluconate dehydrogenase: gnd.
- beta-D-Glucose 6-phosphate <=> D-Glucono-1,5-lactone 6-phosphate. beta-D-Glucose 6-phosphate + NAD+ <=> D-Glucono-1,5-lactone 6-phosphate + NADH + H+ (R10907, EC 1.1.1.363). Catalysed by glucose-6-phosphate 1-dehydrogenase: zwf.
- alpha-D-Glucose 6-phosphate <=> beta-D-Fructose 6-phosphate (R02740, EC 5.3.1.9). Catalysed by glucose-6-phosphate isomerase: pgi.
- alpha-D-Glucose 6-phosphate <=> D-Fructose 6-phosphate (R13199, EC 5.3.1.9). Catalysed by glucose-6-phosphate isomerase: pgi.
- D-Glucose 1-phosphate <=> D-Glucose 6-phosphate (R08639, EC 5.4.2.2). Catalysed by phosphoglucomutase: pgm.
- D-Glucose 6-phosphate <=> D-Fructose 6-phosphate (R00771, EC 5.3.1.9). Catalysed by glucose-6-phosphate isomerase: pgi.
- 1D-myo-Inositol 3-phosphate <=> myo-Inositol. 1D-myo-Inositol 3-phosphate + H2O <=> myo-Inositol + Orthophosphate (R01187, EC 3.1.3.25). Catalysed by myo-inositol-1(or 4)-monophosphatase: suhB (BPEN_555).
- L-Homoserine <=> O-Succinyl-L-homoserine. Succinyl-CoA + L-Homoserine <=> CoA + O-Succinyl-L-homoserine (R01777, EC 2.3.1.46). Catalysed by homoserine O-succinyltransferase/O-acetyltransferase: metA (BPEN_657).
- O-Succinyl-L-homoserine <=> Succinate + L-Cystathionine. O-Succinyl-L-homoserine + L-Cysteine <=> L-Cystathionine + Succinate (R03260, EC 2.5.1.48). Catalysed by cystathionine gamma-synthase: metB (BPEN_620).
- Succinate <=> Succinyl-CoA. ATP + Succinate + CoA <=> ADP + Orthophosphate + Succinyl-CoA (R00405, EC 6.2.1.5). Catalysed by succinyl-CoA synthetase alpha subunit: sucD (BPEN_344); succinyl-CoA synthetase beta subunit: sucC (BPEN_343).
- Succinate <=> Fumarate. Quinone + Succinate <=> Hydroquinone + Fumarate (R02164, EC 1.3.5.1). Catalysed by succinate dehydrogenase flavoprotein subunit: sdhA (BPEN_339); succinate dehydrogenase iron-sulfur subunit: sdhB (BPEN_340); succinate dehydrogenase cytochrome b subunit: sdhC (BPEN_337); succinate dehydrogenase membrane anchor subunit: sdhD (BPEN_338).
- L-Threonine <=> 2-Oxobutanoate. L-Threonine <=> 2-Oxobutanoate + Ammonia (R00996, EC 4.3.1.19). Catalysed by threonine dehydratase: ilvA.
- Aminofructose 6-phosphate <=> Iminoerythrose 4-phosphate. Aminofructose 6-phosphate + D-Ribose 5-phosphate <=> Iminoerythrose 4-phosphate + Sedoheptulose 7-phosphate (R06590, EC 2.2.1.1). Catalysed by transketolase: tktA.
- AMP <=> ADP. ATP + AMP <=> 2 ADP (R00127, EC 2.7.4.3). Catalysed by adenylate kinase: adk (BPEN_310).
- IMP <=> 1-(5'-Phosphoribosyl)-5-formamido-4-imidazolecarboxamide. IMP + H2O <=> 1-(5'-Phosphoribosyl)-5-formamido-4-imidazolecarboxamide (R01127, EC 3.5.4.10). Catalysed by phosphoribosylaminoimidazolecarboxamide formyltransferase / IMP cyclohydrolase: purH (BPEN_575).
- IMP <=> Xanthosine 5'-phosphate. IMP + NAD+ + H2O <=> Xanthosine 5'-phosphate + NADH + H+ (R01130, EC 1.1.1.205). Catalysed by IMP dehydrogenase: guaB (BPEN_547).
- Sulfate <=> Adenylyl sulfate. ATP + Sulfate <=> Diphosphate + Adenylyl sulfate (R00529, EC 2.7.7.4). Catalysed by sulfate adenylyltransferase subunit 1: cysN (BPEN_168); sulfate adenylyltransferase subunit 2: cysD (BPEN_167).
- L-Leucine <=> 4-Methyl-2-oxopentanoate. L-Leucine + 2-Oxoglutarate <=> 4-Methyl-2-oxopentanoate + L-Glutamate (R01090, EC 2.6.1.42). Catalysed by branched-chain amino acid aminotransferase: ilvE.
- Apo-[acyl-carrier protein] <=> Acyl-carrier protein. CoA + Apo-[acyl-carrier protein] <=> Adenosine 3',5'-bisphosphate + Acyl-carrier protein (R01625, EC 2.7.8.7). Catalysed by holo-[acyl-carrier protein] synthase: acpS (BPEN_558).
- 1-(5'-Phosphoribosyl)-5-amino-4-(N-succinocarboxamide)-imidazole <=> 1-(5'-Phosphoribosyl)-5-amino-4-imidazolecarboxamide. 1-(5'-Phosphoribosyl)-5-amino-4-(N-succinocarboxamide)-imidazole <=> Fumarate + 1-(5'-Phosphoribosyl)-5-amino-4-imidazolecarboxamide (R04559, EC 4.3.2.2). Catalysed by adenylosuccinate lyase: purB (BPEN_405).
- 1-(5'-Phosphoribosyl)-5-amino-4-imidazolecarboxamide <=> 1-(5'-Phosphoribosyl)-5-formamido-4-imidazolecarboxamide. 10-Formyltetrahydrofolate + 1-(5'-Phosphoribosyl)-5-amino-4-imidazolecarboxamide <=> Tetrahydrofolate + 1-(5'-Phosphoribosyl)-5-formamido-4-imidazolecarboxamide (R04560, EC 2.1.2.3). Catalysed by phosphoribosylaminoimidazolecarboxamide formyltransferase / IMP cyclohydrolase: purH.
- 2-Octaprenyl-6-methoxy-1,4-benzoquinone <=> 2-Octaprenyl-3-methyl-6-methoxy-1,4-benzoquinone. 2-Octaprenyl-6-methoxy-1,4-benzoquinone + S-Adenosyl-L-methionine <=> 2-Octaprenyl-3-methyl-6-methoxy-1,4-benzoquinone + S-Adenosyl-L-homocysteine (R04990). Catalysed by demethylmenaquinone methyltransferase / 2-methoxy-6-polyprenyl-1,4-benzoquinol methylase: ubiE.
- 2-Octaprenyl-3-methyl-5-hydroxy-6-methoxy-1,4-benzoquinone <=> Ubiquinone-8. 2-Octaprenyl-3-methyl-5-hydroxy-6-methoxy-1,4-benzoquinone + S-Adenosyl-L-methionine <=> Ubiquinone-8 + S-Adenosyl-L-homocysteine (R05614, EC 2.1.1.64). Catalysed by 2-polyprenyl-6-hydroxyphenyl methylase / 3-demethylubiquinone-9 3-methyltransferase: ubiG.
- Enzyme N6-(dihydrolipoyl)lysine + NAD+ <=> Enzyme N6-(lipoyl)lysine + NADH + H+ (R07618, EC 1.8.1.4). Catalysed by dihydrolipoyl dehydrogenase: lpdA.

Other genes on the map:
- plsX (BPEN_419): fatty acid/phospholipid synthesis protein [K03621; EC 2.3.1.274]

The pathway described above: Biosynthesis of secondary metabolites - Candidatus Blochmanniella pennsylvanica
KEGG pathway bpn01110

Modules complete in this genome:
- Valine/isoleucine biosynthesis, pyruvate => valine / 2-oxobutanoate => isoleucine (M00019)
- Cysteine biosynthesis, serine => cysteine (M00021)
- Shikimate pathway, phosphoenolpyruvate + erythrose-4P => chorismate (M00022)
- Tryptophan biosynthesis, chorismate => tryptophan (M00023)
- Riboflavin biosynthesis, plants and bacteria, GTP => riboflavin/FMN/FAD (M00125)
- Histidine biosynthesis, PRPP => histidine (M00026)
- Threonine biosynthesis, aspartate => homoserine => threonine (M00018)
- Leucine biosynthesis, 2-oxoisovalerate => 2-oxoisocaproate (M00432)
